Cardiolipin Biosynthesis CL(13:0/i-13:0/a-15:0/a-17:0) (SMP0271567)

Organism: Mus musculus
Category: Metabolite Pathway / Metabolic

Description
Cardiolipin (CL) is an important component of the inner mitochondrial membrane where it constitutes about 20% of the total lipid composition. It is essential for the optimal function of numerous enzymes that are involved in mitochondrial energy metabolism (Wikipedia). Cardiolipin biosynthesis occurs mainly in the mitochondria, but there also exists an alternative synthesis route for CDP-diacylglycerol that takes place in the endoplasmic reticulum. This second route may supplement this pathway. All membrane-localized enzymes are coloured dark green in the image. First, dihydroxyacetone phosphate (or glycerone phosphate) from glycolysis is used by the cytosolic enzyme glycerol-3-phosphate dehydrogenase [NAD(+)] to synthesize sn-glycerol 3-phosphate. Second, the mitochondrial outer membrane enzyme glycerol-3-phosphate acyltransferase esterifies an acyl-group to the sn-1 position of sn-glycerol 3-phosphate to form 1-acyl-sn-glycerol 3-phosphate (lysophosphatidic acid or LPA). Third, the enzyme 1-acyl-sn-glycerol-3-phosphate acyltransferase converts LPA into phosphatidic acid (PA or 1,2-diacyl-sn-glycerol 3-phosphate) by esterifying an acyl-group to the sn-2 position of the glycerol backbone. PA is then transferred to the inner mitochondrial membrane to continue cardiolipin synthesis. Fourth, magnesium-dependent phosphatidate cytidylyltransferase catalyzes the conversion of PA into CDP-diacylglycerol. Fifth, CDP-diacylglycerol--glycerol-3-phosphate 3-phosphatidyltransferase synthesizes phosphatidylglycerophosphate (PGP). Sixth, phosphatidylglycerophosphatase and protein-tyrosine phosphatase dephosphorylates PGP to form phosphatidylglycerol (PG). Last, cardiolipin synthase catalyzes the synthesis of cardiolipin by transferring a phosphatidyl group from a second CDP-diacylglycerol to PG. It requires a divalent metal cation cofactor.

References
PMID 3027100, PMID 3755721, PMID 3015943, PMID 1721057, PMID 16682971, PMID 16141072